2702.438 (emmamglass/bacterialvaginosis_interactions): Thiamine metabolism
Organism: Gardnerella vaginalis
8 reactions and 7 genes.
The model file names no subsystems; reactions are grouped by the subsystem or pathway that their identifiers have in BiGG, VMH, KEGG or MetaCyc, so a group may be only a fragment of its pathway.
Identifiers like gvg:HMPREF0421_21010 are KEGG genes, often of other species, which seem to stand in for this genome's matching genes.

reaction | equation | compartment | EC | gene rule | PMID
rxn32104_c: Thiamin Hydrolase | Toxopyrimidine + 4-Methyl-5--2-hydroxyethyl-thiazole -> H2O + Thiamin | cytosol | 3.5.99.2 | gvg:HMPREF0421_21010 | -
rxn32226_c: Thiamine Pyrophosphokinase | ATP + Thiamin <-> AMP + TPP + H+ | cytosol | 2.7.6.2 | gvg:HMPREF0421_21167 | -
rxn31790_c: Thiamin Diphosphate Phosphohydrolase | H2O + TPP <-> Phosphate + H+ + Thiamine phosphate | cytosol | 3.6.1.15 | psuu:Psuf_007680 | -
rxn33098_c: Rxnqt-4191.D | Thiamine phosphate + H2O -> Thiamin + Phosphate + H+ | cytosol | 3.1.3.-, 3.1.3.100, 3.1.3.2 | psuu:Psuf_007680 | -
rxn07295_c: glycine oxidase | Glycine -> Iminoglycine + 2 H+ | cytosol | 1.4.3.19 | gvg:HMPREF0421_20253 | -
rxn31983_c: Hydroxyethylthiazole Kinase | ATP + 4-Methyl-5--2-hydroxyethyl-thiazole <-> 4-Methyl-5--2-phosphoethyl-thiazole + ADP + H+ | cytosol | 2.7.1.50 | gvh:HMPREF9231_0090 or gvh:HMPREF9231_0999 | -
rxn28046_c: Hydroxymethylpyrimidine Kinase (Phosphorylating) | ATP + Toxopyrimidine <-> ADP + H+ + 4-Amino-5-phosphomethyl-2-methylpyrimidine | cytosol | 2.7.1.49 | gvg:HMPREF0421_20209 | -
rxn28109_c: Hydroxymethylpyrimidine Phosphokinase | 4-Amino-5-phosphomethyl-2-methylpyrimidine + ATP <-> 4-Amino-2-methyl-5-diphosphomethylpyrimidine + ADP | cytosol | 2.7.4.7 | gvg:HMPREF0421_20209 | -

Genes: psuu:Psuf_007680, gvg:HMPREF0421_21010, gvg:HMPREF0421_20253, gvh:HMPREF9231_0090, gvh:HMPREF9231_0999, gvg:HMPREF0421_20209, gvg:HMPREF0421_21167